Path2Models BMID000000141382: Geraniol degradation
Organism: Corynebacterium urealyticum (strain ATCC 43042 / DSM 7109)
3 reactions and 5 genes.
The model assigns no subsystems; reactions are grouped by the KEGG pathway of their KEGG reaction, so a group may be only a fragment of its pathway. Arrows are two-way because the pipeline did not curate directions.

1. 3-hydroxy-5-methylhex-4-enoyl-CoA:NAD+ oxidoreductase, EC 1.1.1.35
   H(+) + NADH(2-) + 5-methyl-3-oxo-4-hexenoyl-CoA ⇌ 3-hydroxy-5-methylhex-4-enoyl-CoA + NAD(+)  (intracellular)
   Genes: cur_0178

2. 3-hydroxy-5-methylhex-4-enoyl-CoA hydro-lyase, EC 4.2.1.-, 4.2.1.17
   H2O + (2E)-5-methylhexa-2,4-dienoyl-CoA ⇌ 3-hydroxy-5-methylhex-4-enoyl-CoA  (intracellular)
   Genes: cur_0178 or cur_1548

3. R08092, EC 1.3.99.-
   FADH2 + (2E)-5-methylhexa-2,4-dienoyl-CoA ⇌ 5-methylhex-4-enoyl-CoA + FAD  (intracellular)
   Genes: cur_0197 or cur_0655 or cur_1688